gondoate biosynthesis (anaerobic) in an organism or community that the file does not name
Subsystem of bin_005 (David-Lee86/min-com-choc), a genome-scale metabolic model of an organism or community that the file does not name. It holds 4 reactions and 7 genes.

reaction | equation | compartment | EC | gene rule | PMID
RXN-16629 | an oleoyl-[acp] + a malonyl-[acp] + H+ => an (11Z)-3-oxo-icos-11-enoyl-[acp] + a soluble [acyl-carrier protein] + CO2 | cytosol | - | bin_005_contig22_24350_25546_+ | -
RXN-16630 | an (11Z)-3-oxo-icos-11-enoyl-[acp] + NADPH + H+ => a (3R,11Z)-3-hydroxy-icos-11-enoyl-[acp] + NADP+ | cytosol | - | (bin_005_contig20_8956_9690_-) or (bin_005_contig22_23485_24216_+) | -
RXN-16631 | a (3R,11Z)-3-hydroxy-icos-11-enoyl-[acp] => a (2E,11Z)-icosa-2,11-dienoyl-[acp] + H2O | cytosol | - | (bin_005_contig22_26061_26492_+) or (bin_005_contig22_19287_19733_+) | -
RXN-16632 | a (2E,11Z)-icosa-2,11-dienoyl-[acp] + NADH + H+ => a gondoyl-[acp] + NAD+ | cytosol | - | (bin_005_contig22_21592_21936_+) or (bin_005_contig22_21948_22487_+) | -

Genes: bin_005_contig22_21592_21936_+, bin_005_contig22_21948_22487_+, bin_005_contig22_26061_26492_+, bin_005_contig22_19287_19733_+, bin_005_contig20_8956_9690_-, bin_005_contig22_23485_24216_+, bin_005_contig22_24350_25546_+